One subsystem of AGORA2 Escherichia coli KTE143, a genome-scale metabolic model of Escherichia coli KTE143, version 2.01: 27 reactions and 29 genes.

reaction | equation | compartment | EC | gene rule | PMID
1,4-beta-D-Glucan glucohydrolase | cellobiose + H2O => 2 D-glucose | cytosol | 3.2.1.21 | WP_000871499.1 | -
beta-glucosidase (methyl-alpha-D-glucoside) | H2O + alpha-Methyl-D-glucoside <=> D-glucose + methanol | cytosol | 3.2.1.21 | WP_000871499.1 | -
beta-glucosidase | H2O + beta-Methylglucoside <=> D-glucose + methanol | cytosol | 3.2.1.21 | WP_000871499.1 | -
Maltose phosphorylase | Maltose + phosphate <=> beta D-Glucose 1-phosphate + D-glucose | cytosol | 2.4.1.8 | A1YW_RS15485 and A1YW_RS15485 | -
alpha,alpha-Trehalose:orthophosphate beta-D-glucosyltransferase | phosphate + Trehalose <=> beta D-Glucose 1-phosphate + D-glucose | cytosol | 2.4.1.64 | A1YW_RS15485 and A1YW_RS15485 | -
Sucrose:sucrose 1F-beta-D-fructosyltransferase | 2 Sucrose <=> 1F-beta-D-Fructosylsucrose + D-glucose | cytosol | - | WP_001330062.1 or A1YW_RS17670 | -
beta-glucoside kinase, cellobiose kinase | ATP + cellobiose => 6-Phospho-beta-D-glucosyl-(1,4)-D-glucose + ADP + H+ | cytosol | - | WP_001116574.1 or A1YW_RS16890 | -
glycogen synthase (ADPGlc) | ADP alpha-D-glucoside(2-) => ADP + Glycogen + H+ | cytosol | 2.4.1.21 | A1YW_RS04815 | -
glycogen phosphorylase | Glycogen + phosphate => D-Glucose 1-phosphate | cytosol | - | (WP_000081886.1 or A1YW_RS04880) or (WP_000993450.1 or A1YW_RS04820) | -
3 phospho D glyceroyl phosphate alpha D glucose 1 phosphate 6 phosphotransferase | 3-Phospho-D-glyceroyl phosphate + D-Glucose 1-phosphate => 3-Phospho-D-glycerate + Alpha-D-Glucose 1,6-bisphosphate | cytosol | - | A1YW_RS02090 | -
D Glucose 1 phosphate D glucose 1 phosphate 6 phosphotransferase irreversible | 2 D-Glucose 1-phosphate + H+ => Alpha-D-Glucose 1,6-bisphosphate + D-glucose | cytosol | - | WP_000037562.1 | -
Maltodextrin phosphorylase (maltopentaose) | maltopentaose + phosphate <=> D-Glucose 1-phosphate + Maltotetraose | cytosol | 2.4.1.1 | WP_000081886.1 or A1YW_RS04880 | -
Maltodextrin phosphorylase (maltohexaose) | Maltohexaose + phosphate <=> D-Glucose 1-phosphate + maltopentaose | cytosol | 2.4.1.1 | A1YW_RS04880 or WP_000081886.1 | -
Maltodextrin phosphorylase (maltoheptaose) | maltoheptaose + phosphate <=> D-Glucose 1-phosphate + Maltohexaose | cytosol | 2.4.1.1 | WP_000081886.1 or A1YW_RS04880 | -
Amylomaltase (maltohexaose) | Maltose + Maltohexaose => D-glucose + maltoheptaose | cytosol | 2.4.1.25 | A1YW_RS04885 | -
Amylomaltase (maltopentaose) | Maltose + maltopentaose => D-glucose + Maltohexaose | cytosol | 2.4.1.25 | A1YW_RS04885 | -
Amylomaltase (maltotetraose) | Maltose + Maltotetraose => D-glucose + maltopentaose | cytosol | 2.4.1.25 | A1YW_RS04885 | -
maltose-6-phosphate hydrolase | H2O + Maltose 6-phosphate => D-Glucose 6-phosphate + D-glucose | cytosol | 3.2.1.122 | A1YW_RS03650 | -
alpha,alpha-trehalose-phosphate synthase (UDP-forming) | D-Glucose 6-phosphate + UDPglucose => H+ + alpha,alpha-Trehalose 6-phosphate + UDP | cytosol | 2.4.1.15 | A1YW_RS12725 | -
trehalose-6-phosphate hydrolase | H2O + alpha,alpha-Trehalose 6-phosphate => D-Glucose 6-phosphate + D-glucose | cytosol | 3.2.1.93 | A1YW_RS00150 | -
trehalose-phosphatase | H2O + alpha,alpha-Trehalose 6-phosphate => phosphate + Trehalose | cytosol | 3.1.3.12 | A1YW_RS12720 | -
maltose trehalose isomerase | Trehalose <=> Maltose | cytosol | 5.4.99.16 | A1YW_RS07750 or WP_001571864.1 | -
Amylomaltase (maltotriose) | Maltose + maltotriose => D-glucose + Maltotetraose | cytosol | 2.4.1.25 | A1YW_RS04885 | -
Alpha-Glucosidase | H2O + Maltose => 2 D-glucose | cytosol | 3.2.1.20 | (A1YW_RS18545 or WP_001571950.1 or WP_000854254.1) or A1YW_RS20575 | -
maltose O-acetyltransferase | Acetyl-CoA + Maltose <=> Acetyl-maltose + CoA | cytosol | 2.3.1.79 | WP_001571034.1 or A1YW_RS20265 | -
Alpha, Alpha-Trehalase | H2O + Trehalose => 2 D-glucose | cytosol | 3.2.1.28 | WP_001572052.1 or A1YW_RS04250 | -
UDPglucose Pyrophosphohydrolase | H2O + UDPglucose => D-Glucose 1-phosphate + 2 H+ + UMP | cytosol | 3.6.1.45, 3.6.1.8, 3.6.1.9 | A1YW_RS20155 | -

Subsystem: Starch and sucrose metabolism